Path2Models BMID000000142485: genome-scale metabolic model of Mycoplasma mycoides subsp. mycoides SC (strain Gladysdale)
Generated automatically from KEGG and MetaCyc with the SuBliMinaL Toolbox for the Path2Models project (PMID 24180668). The file also holds 370 placeholder transport steps without genes, one for each metabolite, which are not listed.

The model has 280 reactions, 683 metabolites and 159 genes. Metabolites by compartment: intracellular 326, extracellular 324, biomass 33.
The model assigns no subsystems; reactions are grouped by the KEGG pathway of their KEGG reaction, so a group may be only a fragment of its pathway. Arrows are two-way because the pipeline did not curate directions.

Subsystems (reactions, genes):
- Purine metabolism: 45, 31
- Pyrimidine metabolism: 42, 27
- Glycolysis / Gluconeogenesis: 33, 22
- Aminoacyl-tRNA biosynthesis: 24, 25
- Amino sugar and nucleotide sugar metabolism: 17, 20
- Pyruvate metabolism: 16, 10
- Methane metabolism: 13, 15
- Pentose phosphate pathway: 13, 10
- Fructose and mannose metabolism: 13, 11
- Carbon fixation in photosynthetic organisms: 12, 10
- Alanine, aspartate and glutamate metabolism: 11, 9
- Glycerophospholipid metabolism: 11, 9
- Galactose metabolism: 10, 9
- Nicotinate and nicotinamide metabolism: 10, 6
- Citrate cycle (TCA cycle): 9, 5
- Starch and sucrose metabolism: 8, 10
- One carbon pool by folate: 8, 4
- Cysteine and methionine metabolism: 8, 5
- Glycine, serine and threonine metabolism: 7, 5
- Carbon fixation pathways in prokaryotes: 7, 9
- Selenocompound metabolism: 6, 4
- Glycerolipid metabolism: 5, 6
- Valine, leucine and isoleucine degradation: 4, 5
- Pantothenate and CoA biosynthesis: 4, 3
- Reactions with no subsystem: 4, 5
- Arginine and proline metabolism: 3, 4
- Cyanoamino acid metabolism: 3, 2
- Taurine and hypotaurine metabolism: 3, 3
- Propanoate metabolism: 3, 3
- Riboflavin metabolism: 3, 2
- Folate biosynthesis: 3, 1
- Pentose and glucuronate interconversions: 2, 4
- Glyoxylate and dicarboxylate metabolism: 2, 1
- Glutathione metabolism: 2, 2
- Streptomycin biosynthesis: 2, 3
- Thiamine metabolism: 2, 2
- Lipoic acid metabolism: 2, 2
- Nitrogen metabolism: 2, 3
- Butanoate metabolism: 2, 5
- Inositol phosphate metabolism: 1, 1
- Valine, leucine and isoleucine biosynthesis: 1, 1
- Butirosin and neomycin biosynthesis: 1, 2
- Porphyrin and chlorophyll metabolism: 1, 1
- Ascorbate and aldarate metabolism: 1, 1
- Biosynthesis of ansamycins: 1, 1

Biomass reaction BIOMASS_REACTION: glycine + L-tyrosine zwitterion + L-aspartate(1-) + L-lysinium(1+) + L-threonine zwitterion + L-isoleucine zwitterion + L-leucine zwitterion + L-valine zwitterion + L-argininium(1+) + L-asparagine zwitterion + glutamate(1-) + L-glutamine zwitterion + L-proline + L-histidine zwitterion + L-alanine zwitterion + L-serine + L-cysteine zwitterion + L-methionine zwitterion + L-phenylalanine + L-tryptophan zwitterion + AMP + GMP(3-) + CMP + UMP(2-) + dAMP + dGMP(2-) + dCMP(2-) + dTMP + glycogen + ATP => ADP + phosphate + biomass